Pathway: Metabolic pathways - Erwinia amylovora CFBP1430 (part 7 of 8)
KEGG pathway eam01100
Organism: Erwinia amylovora CFBP1430 (Prokaryotes > Bacteria > Enterobacteria > Erwinia)
Derived from the reference map by orthology, which does not show that the pathway is active here.

Further reactions:
- 2,4,6/3,5-Pentahydroxycyclohexanone <=> 3D-3,5/4-Trihydroxycyclohexane-1,2-dione. 2,4,6/3,5-Pentahydroxycyclohexanone <=> 3D-3,5/4-Trihydroxycyclohexane-1,2-dione + H2O (R02782, EC 4.2.1.44). Catalysed by inosose dehydratase: iolE (EAMY_3504).
- 3D-3,5/4-Trihydroxycyclohexane-1,2-dione <=> 5-Deoxy-D-glucuronate. 3D-3,5/4-Trihydroxycyclohexane-1,2-dione + H2O <=> 5-Deoxy-D-glucuronate (R08603, EC 3.7.1.22). Catalysed by 3D-(3,5/4)-trihydroxycyclohexane-1,2-dione acylhydrolase (decyclizing): iolD (EAMY_3508).
- 5-Deoxy-D-glucuronate <=> 2-Deoxy-5-keto-D-gluconic acid (R08503, EC 5.3.1.30). Catalysed by 5-deoxy-glucuronate isomerase: iolB (EAMY_3513).
- 2-Polyprenyl-6-methoxyphenol <=> 2-Polyprenyl-6-methoxy-1,4-benzoquinone. 2-Polyprenyl-6-methoxyphenol + Oxygen <=> 2-Polyprenyl-6-methoxy-1,4-benzoquinone + H2O (R08773, EC 1.14.13.-). Catalysed by 2-octaprenyl-6-methoxyphenol hydroxylase: ubiH.
- 2-Polyprenyl-6-methoxy-1,4-benzoquinone <=> 2-Polyprenyl-3-methyl-6-methoxy-1,4-benzoquinone. 2-Polyprenyl-6-methoxy-1,4-benzoquinone + S-Adenosyl-L-methionine <=> 2-Polyprenyl-3-methyl-6-methoxy-1,4-benzoquinone + S-Adenosyl-L-homocysteine (R08774). Catalysed by demethylmenaquinone methyltransferase / 2-methoxy-6-polyprenyl-1,4-benzoquinol methylase: ubiE.
- 2-Polyprenyl-3-methyl-6-methoxy-1,4-benzoquinone <=> 2-Polyprenyl-3-methyl-5-hydroxy-6-methoxy-1,4-benzoquinone. 2-Polyprenyl-3-methyl-6-methoxy-1,4-benzoquinone + Reduced acceptor + Oxygen <=> 2-Polyprenyl-3-methyl-5-hydroxy-6-methoxy-1,4-benzoquinone + Acceptor + H2O (R08775, EC 1.14.13.-). Catalysed by 3-demethoxyubiquinol 3-hydroxylase: yleB.
- Links Ubiquinol and Ubiquinone. 2 Ubiquinol + Oxygen + 4 H+ <=> 2 Ubiquinone + 2 H2O + 4 H+ (R11325, EC 7.1.1.7). Catalysed by cytochrome bd ubiquinol oxidase subunit I: cydA (EAMY_1093); cytochrome bd ubiquinol oxidase subunit II: cydB (EAMY_1092).
- Links Ubiquinol and Ubiquinone. 2 Ubiquinol + Oxygen + 8 H+ <=> 2 Ubiquinone + 2 H2O + 8 H+ (R11335, EC 7.1.1.3). Catalysed by cytochrome o ubiquinol oxidase subunit II: cyoA (EAMY_0976); cytochrome o ubiquinol oxidase subunit I: cyoB (EAMY_0975).
- meso-2,6-Diaminoheptanedioate <=> UDP-N-acetylmuramoyl-L-alanyl-gamma-D-glutamyl-meso-2,6-diaminopimelate. ATP + UDP-N-acetylmuramoyl-L-alanyl-D-glutamate + meso-2,6-Diaminoheptanedioate <=> ADP + Orthophosphate + UDP-N-acetylmuramoyl-L-alanyl-gamma-D-glutamyl-meso-2,6-diaminopimelate (R02788, EC 6.3.2.13). Catalysed by UDP-N-acetylmuramoyl-L-alanyl-D-glutamate--2,6-diaminopimelate ligase: murE (EAMY_2894).
- UDP-N-acetylmuramoyl-L-alanyl-gamma-D-glutamyl-meso-2,6-diaminopimelate <=> UDP-N-acetylmuramoyl-L-alanyl-D-glutamyl-6-carboxy-L-lysyl-D-alanyl-D-alanine. ATP + UDP-N-acetylmuramoyl-L-alanyl-gamma-D-glutamyl-meso-2,6-diaminopimelate + D-Alanyl-D-alanine <=> ADP + Orthophosphate + UDP-N-acetylmuramoyl-L-alanyl-D-glutamyl-6-carboxy-L-lysyl-D-alanyl-D-alanine (R04617, EC 6.3.2.10). Catalysed by UDP-N-acetylmuramoyl-tripeptide--D-alanyl-D-alanine ligase: murF (EAMY_2893).
- UDP-N-acetylmuramoyl-L-alanyl-D-glutamyl-6-carboxy-L-lysyl-D-alanyl-D-alanine <=> Undecaprenyl-diphospho-N-acetylmuramoyl-L-alanyl-D-glutamyl-meso-2,6-diaminopimeloyl-D-alanyl-D-alanine. UDP-N-acetylmuramoyl-L-alanyl-D-glutamyl-6-carboxy-L-lysyl-D-alanyl-D-alanine + di-trans,poly-cis-Undecaprenyl phosphate <=> UMP + Undecaprenyl-diphospho-N-acetylmuramoyl-L-alanyl-D-glutamyl-meso-2,6-diaminopimeloyl-D-alanyl-D-alanine (R05630, EC 2.7.8.13). Catalysed by phospho-N-acetylmuramoyl-pentapeptide-transferase: mraY (EAMY_2892).
- Undecaprenyl-diphospho-N-acetylmuramoyl-L-alanyl-D-glutamyl-meso-2,6-diaminopimeloyl-D-alanyl-D-alanine <=> Undecaprenyl-diphospho-N-acetylmuramoyl-(N-acetylglucosamine)-L-alanyl-D-glutamyl-meso-2,6-diaminopimeloyl-D-alanyl-D-alanine. Undecaprenyl-diphospho-N-acetylmuramoyl-L-alanyl-D-glutamyl-meso-2,6-diaminopimeloyl-D-alanyl-D-alanine + UDP-N-acetyl-alpha-D-glucosamine <=> Undecaprenyl-diphospho-N-acetylmuramoyl-(N-acetylglucosamine)-L-alanyl-D-glutamyl-meso-2,6-diaminopimeloyl-D-alanyl-D-alanine + UDP (R05032, EC 2.4.1.227). Catalysed by UDP-N-acetylglucosamine--N-acetylmuramyl-(pentapeptide) pyrophosphoryl-undecaprenol N-acetylglucosamine transferase: murG (EAMY_2889).
- UDP-glucose <=> D-Glucose 1-phosphate. UDP-glucose + H2O <=> UMP + D-Glucose 1-phosphate (R00287, EC 3.6.1.9). Catalysed by nucleoside triphosphate diphosphatase: mazG.
- Sucrose <=> D-Glucose + D-Fructose. Sucrose + H2O <=> D-Fructose + D-Glucose (R00801, EC 3.2.1.10, 3.2.1.26). Catalysed by oligo-1,6-glucosidase: malL; beta-fructofuranosidase: scrB (EAMY_1615).
- D-Glucose <=> Sucrose. D-Glucose + Levan <=> Sucrose + Levan (R05140, EC 2.4.1.10). Catalysed by levansucrase: lscC (EAMY_3695).
- alpha,alpha-Trehalose <=> D-Glucose. alpha,alpha-Trehalose + H2O <=> 2 D-Glucose (R00010, EC 3.2.1.28). Catalysed by alpha,alpha-trehalase: treA (EAMY_1552), treF (EAMY_3254).
- UDP-glucose <=> alpha,alpha'-Trehalose 6-phosphate. UDP-glucose + alpha-D-Glucose 6-phosphate <=> UDP + alpha,alpha'-Trehalose 6-phosphate (R02737, EC 2.4.1.15). Catalysed by trehalose 6-phosphate synthase: otsA1 (EAMY_2102), otsA3 (EAMY_2352).
- alpha,alpha'-Trehalose 6-phosphate <=> alpha,alpha-Trehalose. alpha,alpha'-Trehalose 6-phosphate + H2O <=> alpha,alpha-Trehalose + Orthophosphate (R02778, EC 3.1.3.12). Catalysed by trehalose 6-phosphate phosphatase: otsB (EAMY_2103).
- UDP-glucose <=> Cellulose. UDP-glucose + Cellulose <=> UDP + Cellulose (R02889, EC 2.4.1.12). Catalysed by cellulose synthase (UDP-forming): bcsA (EAMY_3606).
- Cellobiose <=> D-Glucose. Cellobiose + H2O <=> 2 D-Glucose (R00306, EC 3.2.1.21). Catalysed by beta-glucosidase: bglX3.
- Cellodextrin <=> Cellobiose. Cellodextrin + (n-2) H2O <=> (n-2) D-Glucose + Cellobiose (R02887, EC 3.2.1.21). Catalysed by beta-glucosidase: bglX3.
- beta-D-Glucoside <=> D-Glucose. beta-D-Glucoside + H2O <=> D-Glucose + ROH (R03527, EC 3.2.1.21). Catalysed by beta-glucosidase: bglX3.
- L-Arabinose <=> L-Ribulose (R01761, EC 5.3.1.4). Catalysed by L-arabinose isomerase: araA (EAMY_1725).
- O-Succinyl-L-homoserine <=> 2-Oxobutanoate. O-Succinyl-L-homoserine + H2O <=> 2-Oxobutanoate + Succinate + Ammonia (R00999, EC 2.5.1.48). Catalysed by cystathionine gamma-synthase: metB.
- O-Succinyl-L-homoserine <=> L-Homocysteine. O-Succinyl-L-homoserine + Hydrogen sulfide <=> L-Homocysteine + Succinate (R01288, EC 2.5.1.48). Catalysed by cystathionine gamma-synthase: metB.
- Indolepyruvate <=> Indole-3-acetaldehyde. Indolepyruvate <=> Indole-3-acetaldehyde + CO2 (R01974, EC 4.1.1.74). Catalysed by indolepyruvate decarboxylase: pdc3 (EAMY_2469).
- 3-Hydroxyanthranilate <=> Cinnavalininate. 2 3-Hydroxyanthranilate + 4 Oxygen <=> Cinnavalininate + 2 Superoxide + 2 Hydrogen peroxide + 2 H+ (R02670, EC 1.11.1.21, 1.11.1.6). Catalysed by catalase: katA (EAMY_1771); catalase-peroxidase: katG.
- Nicotinate D-ribonucleotide <=> Nicotinate. Nicotinate D-ribonucleotide + Diphosphate + ADP + Orthophosphate <=> Nicotinate + 5-Phospho-alpha-D-ribose 1-diphosphate + ATP + H2O + H+ (R01724, EC 6.3.4.21). Catalysed by nicotinate phosphoribosyltransferase: pncB (EAMY_1366).
- Nicotinate <=> Nicotinamide. Nicotinamide + H2O <=> Nicotinate + Ammonia (R01268, EC 3.5.1.19). Catalysed by nicotinamidase/pyrazinamidase: ydjB (EAMY_1973).
- Nicotinate D-ribonucleotide <=> Deamino-NAD+. Deamino-NAD+ + H2O <=> AMP + Nicotinate D-ribonucleotide (R03004, EC 3.6.1.22, 3.6.1.9). Catalysed by NAD+ diphosphatase: yjaD (EAMY_0254); nucleoside triphosphate diphosphatase: mazG.
- Nicotinate D-ribonucleotide <=> Nicotinate D-ribonucleoside. Nicotinate D-ribonucleotide + H2O <=> Nicotinate D-ribonucleoside + Orthophosphate (R03346, EC 3.1.3.5). Catalysed by 5'-nucleotidase: nagD; 5'/3'-nucleotidase: surE; 5'-nucleotidase / UDP-sugar diphosphatase: ushA.
- Nicotinate D-ribonucleoside <=> Nicotinate. Nicotinate D-ribonucleoside + Orthophosphate <=> Nicotinate + alpha-D-Ribose 1-phosphate + H+ (R02295, EC 2.4.2.1). Catalysed by purine-nucleoside phosphorylase: deoD.
- NAD+ <=> NADP+. ATP + NAD+ <=> ADP + NADP+ (R00104, EC 2.7.1.23). Catalysed by NAD+ kinase: yfjB (EAMY_2640).
- NAD+ <=> NADP+. NADPH + NAD+ <=> NADP+ + NADH (R00112, EC 1.6.1.1). Catalysed by NAD(P) transhydrogenase: udhA (EAMY_0149).
- NAD+ <=> Nicotinamide. NAD+ + Histone N6-acetyl-L-lysine + H2O <=> Nicotinamide + Histone-L-lysine + O-Acetyl-ADP-ribose + H+ (R10633, EC 2.3.1.286). Catalysed by NAD-dependent protein deacetylase/lipoamidase: cobB (EAMY_1526).
- NAD+ <=> Nicotinamide. NAD+ + Protein N6-acetyl-L-lysine + H2O <=> Nicotinamide + Protein lysine + O-Acetyl-ADP-ribose + H+ (R10634, EC 2.3.1.286). Catalysed by NAD-dependent protein deacetylase/lipoamidase: cobB.
- dGDP <=> dGTP. dGTP + Pyruvate <=> dGDP + Phosphoenolpyruvate (R01858, EC 2.7.1.40). Catalysed by pyruvate kinase: pykF, pykA.
- dGDP <=> dGMP. ATP + dGMP <=> ADP + dGDP (R02090, EC 2.7.4.8). Catalysed by guanylate kinase: gmk.
- dCDP <=> dCMP. ATP + dCMP <=> ADP + dCDP (R01665, EC 2.7.4.25). Catalysed by CMP/dCMP kinase: cmk.
- 2-(alpha-D-Mannosyl)-3-phosphoglycerate <=> 2-O-(alpha-D-Mannosyl)-D-glycerate. 2-(alpha-D-Mannosyl)-3-phosphoglycerate + H2O <=> 2-O-(alpha-D-Mannosyl)-D-glycerate + Orthophosphate (R05790, EC 3.1.3.70). Catalysed by mannosyl-3-phosphoglycerate phosphatase: yedP (EAMY_1495).
- L-Alanine <=> D-Alanine (R00401, EC 5.1.1.1). Catalysed by alanine racemase: dadX (EAMY_1989).
- 4-Guanidinobutanoate <=> 4-Aminobutanoate. L-Arginine + 4-Aminobutanoate <=> L-Ornithine + 4-Guanidinobutanoate (R01989, EC 2.1.4.1). Catalysed by glycine amidinotransferase: hsvA.
- Indole <=> L-Tryptophan. L-Serine + Indole <=> L-Tryptophan + H2O (R00674, EC 4.2.1.20). Catalysed by tryptophan synthase alpha chain: trpA; tryptophan synthase beta chain: trpB.
- 3-Dehydroshikimate <=> Shikimate. Shikimate + PQQ <=> 3-Dehydroshikimate + PQQH2 (R02415, EC 1.1.5.8). Catalysed by quinate dehydrogenase (quinone): quiA (EAMY_2572).
- Pyridoxal phosphate <=> Pyridoxamine phosphate. Pyridoxamine phosphate + H2O + Oxygen <=> Pyridoxal phosphate + Ammonia + Hydrogen peroxide (R00277, EC 1.4.3.5). Catalysed by pyridoxamine 5'-phosphate oxidase: pdxH.
- Pyridoxamine phosphate <=> Pyridoxamine. ATP + Pyridoxamine <=> ADP + Pyridoxamine phosphate (R02493, EC 2.7.1.35). Catalysed by pyridoxine kinase: pdxY1.
- D-Gluconic acid <=> D-Glucono-1,5-lactone. D-Glucono-1,5-lactone + H2O <=> D-Gluconic acid (R01519, EC 3.1.1.17). Catalysed by gluconolactonase: gnl.
- D-Glucono-1,5-lactone <=> D-Glucose. D-Glucose + Quinone <=> D-Glucono-1,5-lactone + Hydroquinone (R00305, EC 1.1.5.9). Catalysed by glucose dehydrogenase: sldL (EAMY_1955).
- D-Glucono-1,5-lactone <=> beta-D-Glucose. beta-D-Glucose + NAD+ <=> D-Glucono-1,5-lactone + NADH + H+ (R01520, EC 1.1.1.47). Catalysed by glucose 1-dehydrogenase: gdh (EAMY_3245).
- D-Glucono-1,5-lactone <=> beta-D-Glucose. beta-D-Glucose + NADP+ <=> D-Glucono-1,5-lactone + NADPH + H+ (R01521, EC 1.1.1.47). Catalysed by glucose 1-dehydrogenase: gdh.
- D-Glucono-1,5-lactone <=> D-Glucose. D-Glucose + Ubiquinone <=> D-Glucono-1,5-lactone + Ubiquinol (R06620, EC 1.1.5.2). Catalysed by quinoprotein glucose dehydrogenase: gcd (EAMY_1081).
- D-Gluconic acid <=> 6-Phospho-D-gluconate. ATP + D-Gluconic acid <=> ADP + 6-Phospho-D-gluconate (R01737, EC 2.7.1.12). Catalysed by gluconokinase: gntK (EAMY_3473).
- O-Phospho-L-serine <=> L-Cysteine. O-Phospho-L-serine + Hydrogen sulfide <=> L-Cysteine + Orthophosphate (R07274, EC 2.5.1.47). Catalysed by cysteine synthase: cysK.
- Thiamine <=> Thiamin monophosphate. ATP + Thiamine <=> ADP + Thiamin monophosphate (R02134, EC 2.7.1.89). Catalysed by thiamine kinase: thiK (EAMY_1486).
- Thymine <=> Thymidine. Thymidine + Orthophosphate <=> Thymine + 2-Deoxy-D-ribose 1-phosphate (R01570, EC 2.4.2.2, 2.4.2.4). Catalysed by thymidine phosphorylase: deoA (EAMY_2980); purine/pyrimidine-nucleoside phosphorylase: yaiE.
- Thymidine <=> dTMP. ATP + Thymidine <=> ADP + dTMP (R01567, EC 2.7.1.21). Catalysed by thymidine kinase: tdk (EAMY_1958).
- dTTP <=> dTMP. dTTP + H2O <=> dTMP + Diphosphate (R11323, EC 3.6.1.9, 3.6.1.-). Catalysed by nucleoside triphosphate diphosphatase: mazG; nucleoside triphosphate pyrophosphatase: yhdE.
- dTMP <=> Thymine. dTMP + H2O <=> Thymine + 2-Deoxy-D-ribose 1-phosphate (R12956, EC 3.2.2.10). Catalysed by pyrimidine/purine-5'-nucleotide nucleosidase: ygdH.
- Thymidine <=> dTMP. dTMP + H2O <=> Thymidine + Orthophosphate (R01569, EC 3.1.3.5, 3.1.3.89, 3.1.3.-). Catalysed by 5'-nucleotidase: nagD; 5'/3'-nucleotidase: surE; 5'-deoxynucleotidase: yfbR; pyrimidine 5'-nucleotidase: yjjG; 5'-nucleotidase / UDP-sugar diphosphatase: ushA.
- 7,8-Diaminononanoate <=> 8-Amino-7-(carboxyamino)nonanoate. 7,8-Diaminononanoate + CO2 <=> 8-Amino-7-(carboxyamino)nonanoate (R12933, EC 6.3.3.3). Catalysed by dethiobiotin synthetase: bioD, ynfK.
- 3-Hydroxypimeloyl-CoA <=> 3-Oxopimeloyl-CoA. 3-Hydroxypimeloyl-CoA + NAD+ <=> 3-Oxopimeloyl-CoA + NADH + H+ (R05305, EC 1.1.1.35). Catalysed by 3-hydroxyacyl-CoA dehydrogenase / enoyl-CoA hydratase / 3-hydroxybutyryl-CoA epimerase: fadJ; 3-hydroxyacyl-CoA dehydrogenase / enoyl-CoA hydratase / 3-hydroxybutyryl-CoA epimerase / enoyl-CoA isomerase: fadB.
- 3-Oxopimeloyl-CoA <=> Glutaryl-CoA. 3-Oxopimeloyl-CoA + CoA <=> Glutaryl-CoA + Acetyl-CoA (R05586, EC 2.3.1.16). Catalysed by acetyl-CoA acyltransferase: fadA, fadI.
- Biotin <=> Biotinyl-5'-AMP. ATP + Biotin <=> Diphosphate + Biotinyl-5'-AMP (R01074, EC 6.3.4.15). Catalysed by BirA family transcriptional regulator, biotin operon repressor / biotin---[acetyl-CoA-carboxylase] ligase: birA (EAMY_0229).
- Biotinyl-5'-AMP <=> Holo-[carboxylase]. Biotinyl-5'-AMP + Apo-[carboxylase] <=> AMP + Holo-[carboxylase] (R05145, EC 6.3.4.15). Catalysed by BirA family transcriptional regulator, biotin operon repressor / biotin---[acetyl-CoA-carboxylase] ligase: birA.
- (S)-Allantoin <=> (R)(-)-Allantoin (R03925, EC 5.1.99.3). Catalysed by allantoin racemase: hyuE (EAMY_0847).
- Allantoate <=> (S)-Ureidoglycine. Allantoate + H2O <=> (S)-Ureidoglycine + Ammonia + CO2 (R02423, EC 3.5.3.9). Catalysed by allantoate deiminase: amaB (EAMY_0865).
- HCO3- <=> CO2. HCO3- + H+ <=> CO2 + H2O (R10092, EC 4.2.1.1). Catalysed by carbonic anhydrase: cynT (EAMY_1778), yadF1 (EAMY_2797), yadF3 (EAMY_3085).
- (S)-Ureidoglycine <=> Glycine. (S)-Ureidoglycine + Glyoxylate <=> Glycine + Oxalureate (R10908, EC 2.6.1.112). Catalysed by (S)-ureidoglycine---glyoxylate transaminase: pucG (EAMY_0864).
- Starch <=> Dextrin. Starch <=> Dextrin + Maltose (R02112, EC 3.2.1.1). Catalysed by alpha-amylase: amyA (EAMY_2146).
- Maltodextrin <=> Maltose. Maltodextrin + H2O <=> Maltose (R11262, EC 3.2.1.1). Catalysed by alpha-amylase: amyA.
- Maltose <=> D-Glucose. Amylose + n D-Glucose <=> n Maltose (R05196, EC 2.4.1.25). Catalysed by 4-alpha-glucanotransferase: malQ.
- Tetrahydrobiopterin <=> 7,8-Dihydrobiopterin. Tetrahydrobiopterin + NADP+ <=> 7,8-Dihydrobiopterin + NADPH + H+ (R11765, EC 1.5.1.3). Catalysed by dihydrofolate reductase: folA.
- O-Acetyl-L-serine <=> S-Sulfo-L-cysteine. O-Acetyl-L-serine + Thiosulfate <=> S-Sulfo-L-cysteine + Acetate (R03132, EC 2.5.1.144). Catalysed by S-sulfo-L-cysteine synthase (O-acetyl-L-serine-dependent): cysM (EAMY_2490).
- Naringenin <=> Naringenin 7-O-beta-D-glucoside. Naringenin 7-O-beta-D-glucoside + H2O <=> Naringenin + beta-D-Glucose (R13081, EC 3.2.1.21). Catalysed by beta-glucosidase: bglX3.
- Tyramine <=> 4-Hydroxyphenylacetaldehyde. Tyramine + H2O + Oxygen <=> 4-Hydroxyphenylacetaldehyde + Ammonia + Hydrogen peroxide (R02382, EC 1.4.3.-). Catalysed by tyramine oxidase subunit A: agaE3 (EAMY_3525); tyramine oxidase subunit B: ocd (EAMY_3527).
- L-2,4-Diaminobutanoate <=> 1,3-Diaminopropane. L-2,4-Diaminobutanoate <=> 1,3-Diaminopropane + CO2 (R07650, EC 4.1.1.86). Catalysed by L-2,4-diaminobutyrate decarboxylase: ddc (EAMY_0466), dfoJ.
- (S)-4-Hydroxymandelonitrile <=> Dhurrin. Dhurrin + H2O <=> (S)-4-Hydroxymandelonitrile + beta-D-Glucose (R10035, EC 3.2.1.21). Catalysed by beta-glucosidase: bglX3.
- Reduced FMN <=> FMN. Reduced FMN + NADP+ <=> FMN + NADPH + H+ (R05706, EC 1.5.1.38). Catalysed by FMN reductase: ssuE.
- Reduced FMN <=> Prenylated FMNH2. Dimethylallyl phosphate + Reduced FMN <=> Prenylated FMNH2 + Orthophosphate (R11225, EC 2.5.1.129). Catalysed by flavin prenyltransferase: ubiX.
- L-Ribulose 5-phosphate <=> L-Ribulose. ATP + L-Ribulose <=> ADP + L-Ribulose 5-phosphate (R02439, EC 2.7.1.16). Catalysed by L-ribulokinase: araB.
- S-(Hydroxymethyl)glutathione <=> S-Formylglutathione. S-(Hydroxymethyl)glutathione + NAD+ <=> S-Formylglutathione + NADH + H+ (R06983, EC 1.1.1.284). Catalysed by S-(hydroxymethyl)glutathione dehydrogenase / alcohol dehydrogenase: adhC1.
- S-Formylglutathione <=> Formate. S-Formylglutathione + H2O <=> Formate + Glutathione (R00527, EC 3.1.2.12). Catalysed by S-formylglutathione hydrolase: yeiG (EAMY_2295).
- Molybdoenzyme molybdenum cofactor <=> Guanylyl molybdenum cofactor. Molybdoenzyme molybdenum cofactor + GTP <=> Guanylyl molybdenum cofactor + Diphosphate (R11581, EC 2.7.7.77). Catalysed by molybdenum cofactor guanylyltransferase: mobA (EAMY_0025).
- Dopamine <=> 3,4-Dihydroxyphenylacetaldehyde. Dopamine + H2O + Oxygen <=> 3,4-Dihydroxyphenylacetaldehyde + Ammonia + Hydrogen peroxide (R04300, EC 1.4.3.-). Catalysed by tyramine oxidase subunit A: agaE3; tyramine oxidase subunit B: ocd.
- 5-Oxoproline <=> L-Glutamate. ATP + 5-Oxoproline + 2 H2O <=> ADP + Orthophosphate + L-Glutamate (R00251, EC 3.5.2.9). Catalysed by 5-oxoprolinase (ATP-hydrolysing) subunit A: ybgL (EAMY_1160); 5-oxoprolinase (ATP-hydrolysing) subunit B: ybgJ (EAMY_1158); 5-oxoprolinase (ATP-hydrolysing) subunit C: ybgK (EAMY_1159).
- Propanoate <=> Propanoyl-CoA. ATP + Propanoate + CoA <=> AMP + Diphosphate + Propanoyl-CoA (R00925, EC 6.2.1.1). Catalysed by acetyl-CoA synthetase: acs.
- Propanoate <=> Propanoyl phosphate. ATP + Propanoate <=> ADP + Propanoyl phosphate (R01353, EC 2.7.2.1). Catalysed by acetate kinase: ackA.
- D-Tagatose 6-phosphate <=> D-Tagatose 1,6-bisphosphate. D-Tagatose 6-phosphate + ATP <=> D-Tagatose 1,6-bisphosphate + ADP (R03236, EC 2.7.1.11). Catalysed by 6-phosphofructokinase 1: pfkA.
- D-Tagatose 6-phosphate <=> D-Tagatose 1,6-bisphosphate. CTP + D-Tagatose 6-phosphate <=> CDP + D-Tagatose 1,6-bisphosphate (R03237, EC 2.7.1.11). Catalysed by 6-phosphofructokinase 1: pfkA.
- D-Tagatose 6-phosphate <=> D-Tagatose 1,6-bisphosphate. UTP + D-Tagatose 6-phosphate <=> UDP + D-Tagatose 1,6-bisphosphate (R03238, EC 2.7.1.11). Catalysed by 6-phosphofructokinase 1: pfkA.
- D-Tagatose 6-phosphate <=> D-Tagatose 1,6-bisphosphate. ITP + D-Tagatose 6-phosphate <=> IDP + D-Tagatose 1,6-bisphosphate (R03239, EC 2.7.1.11). Catalysed by 6-phosphofructokinase 1: pfkA.
- myo-Inositol 4-phosphate <=> myo-Inositol. myo-Inositol 4-phosphate + H2O <=> myo-Inositol + Orthophosphate (R01186, EC 3.1.3.25). Catalysed by myo-inositol-1(or 4)-monophosphatase: suhB.
- Putrescine <=> N-Acetylputrescine. Acetyl-CoA + Putrescine <=> CoA + N-Acetylputrescine (R01154, EC 2.3.1.57). Catalysed by diamine N-acetyltransferase: speG (EAMY_2706).
- 3,4-Dihydroxymandelaldehyde <=> 3,4-Dihydroxyphenylethyleneglycol. 3,4-Dihydroxyphenylethyleneglycol + NAD+ <=> 3,4-Dihydroxymandelaldehyde + NADH + H+ (R04880, EC 1.1.1.1). Catalysed by S-(hydroxymethyl)glutathione dehydrogenase / alcohol dehydrogenase: adhC1; acetaldehyde dehydrogenase / alcohol dehydrogenase: adhE3; alcohol dehydrogenase, propanol-preferring: adhP.
- Creatinine <=> Creatine. Creatinine + H2O <=> Creatine (R01884, EC 3.5.2.10). Catalysed by creatinine amidohydrolase: EAMY_0441.
- Creatinine <=> N-Methylhydantoin. Creatinine + H2O <=> N-Methylhydantoin + Ammonia (R02922, EC 3.5.4.21). Catalysed by cytosine/creatinine deaminase: codA3.
- L-Glutamate 5-semialdehyde <=> L-Glutamate. L-Glutamate 5-semialdehyde + NAD+ + H2O <=> L-Glutamate + NADH + H+ (R00245, EC 1.2.1.88). Catalysed by RHH-type transcriptional regulator, proline utilization regulon repressor / proline dehydrogenase / delta 1-pyrroline-5-carboxylate dehydrogenase: putA.
- 3'-Phosphoadenylyl sulfate <=> Adenylyl sulfate. 3'-Phosphoadenylyl sulfate + H2O <=> Adenylyl sulfate + Orthophosphate (R00508, EC 3.1.3.7). Catalysed by 3'(2'), 5'-bisphosphate nucleotidase: cysQ (EAMY_3138).
- Parapyruvate <=> Pyruvate. Parapyruvate <=> 2 Pyruvate (R00008, EC 4.1.3.17). Catalysed by 4-hydroxy-4-methyl-2-oxoglutarate aldolase: fldZ (EAMY_1950).
- D-Galactose <=> D-Tagatose (R13545, EC 5.3.1.4). Catalysed by L-arabinose isomerase: araA.
- UDP-L-arabinose <=> UDP-L-arabinofuranose (R09009, EC 5.4.99.9). Catalysed by UDP-galactopyranose mutase: glf.
- Lactose <=> alpha-D-Glucose + D-Galactose. Lactose + H2O <=> alpha-D-Glucose + D-Galactose (R01678, EC 3.2.1.23). Catalysed by beta-galactosidase: lacZ3 (EAMY_0912).
- Raffinose <=> Melibiose. Raffinose + H2O <=> Melibiose + D-Fructose (R02410, EC 3.2.1.26). Catalysed by beta-fructofuranosidase: scrB.
- Stachyose <=> D-Gal alpha 1->6D-Gal alpha 1->6D-Glucose. Stachyose + H2O <=> D-Gal alpha 1->6D-Gal alpha 1->6D-Glucose + D-Fructose (R03635, EC 3.2.1.26). Catalysed by beta-fructofuranosidase: scrB.
- sn-Glycerol 3-phosphate <=> Glycerone phosphate. sn-Glycerol 3-phosphate + NAD+ <=> Glycerone phosphate + NADH + H+ (R00842, EC 1.1.1.94). Catalysed by glycerol-3-phosphate dehydrogenase (NAD(P)+): gpsA (EAMY_0101).
- sn-Glycerol 3-phosphate <=> Glycerone phosphate. sn-Glycerol 3-phosphate + NADP+ <=> Glycerone phosphate + NADPH + H+ (R00844, EC 1.1.1.94). Catalysed by glycerol-3-phosphate dehydrogenase (NAD(P)+): gpsA.
- sn-Glycerol 3-phosphate <=> Glycerol. ATP + Glycerol <=> ADP + sn-Glycerol 3-phosphate (R00847, EC 2.7.1.30). Catalysed by glycerol kinase: glpK (EAMY_0127).
- sn-Glycerol 3-phosphate <=> Glycerone phosphate. sn-Glycerol 3-phosphate + FAD <=> Glycerone phosphate + FADH2 (R00848, EC 1.1.5.3). Catalysed by glycerol-3-phosphate dehydrogenase: glpD (EAMY_3460).
- sn-Glycerol 3-phosphate <=> 1-Acyl-sn-glycerol 3-phosphate. Acyl phosphate + sn-Glycerol 3-phosphate <=> 1-Acyl-sn-glycerol 3-phosphate + Orthophosphate (R12241, EC 2.3.1.275). Catalysed by acyl phosphate:glycerol-3-phosphate acyltransferase: ygiH (EAMY_0420).
- 1-Organyl-2-lyso-sn-glycero-3-phosphocholine <=> 1-Radyl-2-acyl-sn-glycero-3-phosphocholine. 1-Radyl-2-acyl-sn-glycero-3-phosphocholine + H2O <=> 1-Organyl-2-lyso-sn-glycero-3-phosphocholine + Carboxylate (R07387, EC 3.1.1.4). Catalysed by phospholipase A1/A2: pldA3.
- 1,2-Diacyl-sn-glycerol <=> Phosphatidate. ATP + 1,2-Diacyl-sn-glycerol <=> ADP + Phosphatidate (R02240, EC 2.7.1.107). Catalysed by diacylglycerol kinase (ATP): dgkA (EAMY_3328).
- N-Acetyl-D-glucosamine 6-phosphate <=> D-Glucosamine 6-phosphate. N-Acetyl-D-glucosamine 6-phosphate + H2O <=> D-Glucosamine 6-phosphate + Acetate (R02059, EC 3.5.1.25). Catalysed by N-acetylglucosamine-6-phosphate deacetylase: nagA (EAMY_1142).
- N-Acetyl-D-glucosamine 6-phosphate <=> N-Acetylmuramic acid 6-phosphate. (R)-Lactate + N-Acetyl-D-glucosamine 6-phosphate <=> N-Acetylmuramic acid 6-phosphate + H2O (R08555, EC 4.2.1.126). Catalysed by N-acetylmuramic acid 6-phosphate etherase: EAMY_2614.
- 3-(Methylthio)propanoate <=> 1,2-Dihydroxy-5-(methylthio)pent-1-en-3-one. 1,2-Dihydroxy-5-(methylthio)pent-1-en-3-one + Oxygen <=> 3-(Methylthio)propanoate + Formate + CO (R07363, EC 1.13.11.53). Catalysed by 1,2-dihydroxy-3-keto-5-methylthiopentene dioxygenase: EAMY_0875.
- Globotriaosylceramide <=> Globoside. H2O + Globoside <=> N-Acetyl-D-galactosamine + Globotriaosylceramide (R05963, EC 3.2.1.52). Catalysed by hexosaminidase: nahA.
- GM3 <=> GM2. GM2 + H2O <=> GM3 + N-Acetyl-D-galactosamine (R06004, EC 3.2.1.52). Catalysed by hexosaminidase: nahA.
- Pectate <=> D-Galacturonate. Pectate + H2O <=> D-Galacturonate + Pectate (R01982, EC 3.2.1.15). Catalysed by polygalacturonase: pglA.
- CDP-diacylglycerol <=> Phosphatidylglycerophosphate. CDP-diacylglycerol + sn-Glycerol 3-phosphate <=> CMP + Phosphatidylglycerophosphate (R01801, EC 2.7.8.5). Catalysed by CDP-diacylglycerol---glycerol-3-phosphate 3-phosphatidyltransferase: pgsA (EAMY_1418).
- Phosphatidylglycerophosphate <=> Phosphatidylglycerol. Phosphatidylglycerophosphate + H2O <=> Phosphatidylglycerol + Orthophosphate (R02029, EC 3.1.3.27). Catalysed by phosphatidylglycerophosphatase A: pgpA (EAMY_0963); phosphatidylglycerophosphatase B: pgpB3 (EAMY_1903).
- Cardiolipin <=> Phosphatidylglycerol. 2 Phosphatidylglycerol <=> Cardiolipin + Glycerol (R07390, EC 2.7.8.-). Catalysed by cardiolipin synthase A/B: cls (EAMY_1931).
- Cardiolipin <=> Phosphatidylglycerol. Phosphatidylglycerol + Phosphatidylethanolamine <=> Cardiolipin + Ethanolamine (R11062, EC 2.7.8.-). Catalysed by cardiolipin synthase C: ymdC (EAMY_1427).
- D-Glucose 6-phosphate <=> D-Glucose. ATP + D-Glucose <=> ADP + D-Glucose 6-phosphate (R00299, EC 2.7.1.2). Catalysed by glucokinase: glk.
- D-Glucose 6-phosphate <=> D-Fructose 6-phosphate (R00771, EC 5.3.1.9). Catalysed by glucose-6-phosphate isomerase: pgi.
- Lactosylceramide <=> Glucosylceramide. Lactosylceramide + H2O <=> Glucosylceramide + D-Galactose (R03355, EC 3.2.1.23). Catalysed by beta-galactosidase: lacZ3.
- Lactosylceramide sulfate <=> Gangliotriaosylceramide-II3 sulfate. Gangliotriaosylceramide-II3 sulfate + H2O <=> Lactosylceramide sulfate + N-Acetyl-D-galactosamine (R12963, EC 3.2.1.52). Catalysed by hexosaminidase: nahA.
- Glutathione <=> Cys-Gly. Glutathione + H2O <=> Cys-Gly + L-Glutamate (R00494, EC 3.4.19.13). Catalysed by gamma-glutamyltranspeptidase / glutathione hydrolase: ggt1 (EAMY_0493), ggt5 (EAMY_3478).
- Cys-Gly <=> Glycine + L-Cysteine. Cys-Gly + H2O <=> L-Cysteine + Glycine (R00899, EC 3.4.11.1, 3.4.11.2, 3.4.11.23, 3.4.13.-). Catalysed by leucyl aminopeptidase: pepA (EAMY_0376); aminopeptidase N: pepN (EAMY_1368); dipeptidase D: pepD (EAMY_0883); PepB aminopeptidase: pepB (EAMY_2596).
- Glutathione <=> (5-L-Glutamyl)-L-amino acid. Glutathione + L-Amino acid <=> Cys-Gly + (5-L-Glutamyl)-L-amino acid (R01262, EC 2.3.2.2). Catalysed by gamma-glutamyltranspeptidase / glutathione hydrolase: ggt1, ggt5.
- Glutathione <=> R-S-Glutathione. RX + Glutathione <=> Halide + R-S-Glutathione (R03522, EC 2.5.1.18). Catalysed by glutathione S-transferase: gst (EAMY_1710), gstA (EAMY_3285).
- R-S-Glutathione <=> R-S-Cysteinylglycine. R-S-Glutathione + H2O <=> R-S-Cysteinylglycine + L-Glutamate (R03916, EC 2.3.2.2). Catalysed by gamma-glutamyltranspeptidase / glutathione hydrolase: ggt1, ggt5.
- R-S-Cysteinylglycine <=> S-Substituted L-cysteine. R-S-Cysteinylglycine + H2O <=> S-Substituted L-cysteine + Glycine (R04951, EC 3.4.11.1, 3.4.11.2, 3.4.11.23, 3.4.13.-). Catalysed by leucyl aminopeptidase: pepA; aminopeptidase N: pepN; dipeptidase D: pepD; PepB aminopeptidase: pepB.
- Glutathione disulfide <=> Glutathione. 2 Glutathione + NADP+ <=> Glutathione disulfide + NADPH + H+ (R00115, EC 1.8.1.7). Catalysed by glutathione reductase (NADPH): gor (EAMY_3543).
- Glutathione <=> 5-Oxoproline + Cys-Gly. Glutathione <=> Cys-Gly + 5-Oxoproline (R11861, EC 4.3.2.7). Catalysed by glutathione-specific gamma-glutamylcyclotransferase: chaC (EAMY_1619).
- Glutathione disulfide <=> Glutathione. Hydrogen peroxide + 2 Glutathione <=> Glutathione disulfide + 2 H2O (R00274, EC 1.11.1.9). Catalysed by glutathione peroxidase: btuE (EAMY_1656).
- Glutathione disulfide <=> Glutathione. 2 Glutathione + ROOH <=> Glutathione disulfide + H2O + ROH (R12578, EC 1.11.1.27). Catalysed by glutathione-dependent peroxiredoxin: aHP1 (EAMY_0147).
- 4-Carboxy-4-hydroxy-2-oxoadipate <=> Oxaloacetate. 4-Carboxy-4-hydroxy-2-oxoadipate <=> Oxaloacetate + Pyruvate (R00350, EC 4.1.3.17). Catalysed by 4-hydroxy-4-methyl-2-oxoglutarate aldolase: fldZ.
- L-Asparagine <=> L-Aspartate. L-Asparagine + H2O <=> L-Aspartate + Ammonia (R00485, EC 3.5.1.1). Catalysed by L-asparaginase: ansA (EAMY_1972); L-asparaginase / beta-aspartyl-peptidase: ybiK (EAMY_1288).
- L-Asparagine <=> L-Aspartate. ATP + L-Aspartate + L-Glutamine + H2O <=> AMP + Diphosphate + L-Asparagine + L-Glutamate (R00578, EC 6.3.5.4). Catalysed by asparagine synthase (glutamine-hydrolysing): asnB (EAMY_1139), asnB2 (EAMY_3190).
